LPL_RA7 (Devlin-Moyer/macaw): formaldehyde assimilation I (serine pathway)
Organism: Lactiplantibacillus plantarum WCFS1
4 reactions and 6 genes.

1. glycerate 2-kinase (GKI-RXN), EC 2.7.1.165
   ATP + D-glycerate -> 2-phospho-D-glycerate + ADP + H+  (system)
   Genes: lp_3266

2. enolase;phosphoglycerate enolase;phosphopyruvate hydratase (2PGADEHYDRAT-RXN), EC 4.2.1.11
   2-phospho-D-glycerate <-> phosphoenolpyruvate + H2O  (system)
   Genes: lp_0792 or lp_1920

3. 2,3-bisphosphoglycerate-dependent phosphoglycerate mutase (RXN-15513), EC 5.4.2.11
   2-phospho-D-glycerate <-> 3-phospho-D-glycerate  (system)
   Genes: lp_0597 or lp_3170

4. 5,10-methylenetetrahydrofolate:glycine hydroxymethyltransferase;serine hydroxymethyltransferase (GLYOHMETRANS-RXN), EC 2.1.2.1
   L-serine + H4PteGlun <-> glycine + (-)CH2H4folate + H2O  (system)
   Genes: lp_2375

Genes: lp_3266, lp_2375, lp_0792, lp_1920, lp_0597, lp_3170